A KEGG organism pathway
Organism: Salmonella bongori N268-08 (Prokaryotes > Bacteria > Enterobacteria > Salmonella)
The steps and any description are KEGG's general ones. This genome's genes are matched to them by orthology.

[Reaction sequence 1]
1. 3,4-Dihydroxyphenylacetate => 2-Hydroxy-5-carboxymethylmuconate semialdehyde. 3,4-Dihydroxyphenylacetate + Oxygen <=> 2-Hydroxy-5-carboxymethylmuconate semialdehyde (R03303, EC 1.13.11.15). Catalysed by 3,4-dihydroxyphenylacetate 2,3-dioxygenase: A464_1043.
2. 2-Hydroxy-5-carboxymethylmuconate semialdehyde => 5-Carboxymethyl-2-hydroxymuconate. 2-Hydroxy-5-carboxymethylmuconate semialdehyde + NAD+ + H2O <=> 5-Carboxymethyl-2-hydroxymuconate + NADH + H+ (R04418, EC 1.2.1.60). Catalysed by 5-carboxymethyl-2-hydroxymuconic-semialdehyde dehydrogenase: A464_1042.
3. 5-Carboxymethyl-2-hydroxymuconate <=> 5-Carboxy-2-oxohept-3-enedioate (R04379, EC 5.3.3.10). Catalysed by 5-carboxymethyl-2-hydroxymuconate isomerase: A464_1044.
4. 5-Carboxy-2-oxohept-3-enedioate => 2-Hydroxyhepta-2,4-dienedioate. 5-Carboxy-2-oxohept-3-enedioate <=> 2-Hydroxyhepta-2,4-dienedioate + CO2 (R04380, EC 4.1.1.68). Catalysed by 5-oxopent-3-ene-1,2,5-tricarboxylate decarboxylase / 2-hydroxyhepta-2,4-diene-1,7-dioate isomerase: A464_1041.
5. 2-Hydroxyhepta-2,4-dienedioate => 2-Oxohept-3-enedioate. 2-Oxohept-3-enedioate <=> 2-Hydroxyhepta-2,4-dienedioate (R04134, EC 5.3.3.-). Catalysed by 5-oxopent-3-ene-1,2,5-tricarboxylate decarboxylase / 2-hydroxyhepta-2,4-diene-1,7-dioate isomerase: A464_1041.

[Further reactions]
  Acetaldehyde => Acetyl-CoA. Acetaldehyde + CoA + NAD+ <=> Acetyl-CoA + NADH + H+ (R00228, EC 1.2.1.10). Catalysed by acetaldehyde dehydrogenase / alcohol dehydrogenase: A464_1847.
  2-Carboxy-2,5-dihydro-5-oxofuran-2-acetate => 2-Oxo-2,3-dihydrofuran-5-acetate. 2-Carboxy-2,5-dihydro-5-oxofuran-2-acetate <=> 2-Oxo-2,3-dihydrofuran-5-acetate + CO2 (R03470, EC 4.1.1.44). Catalysed by 4-carboxymuconolactone decarboxylase: A464_1705.
  Phenol => 4-Hydroxybenzoate. 4-Hydroxybenzoate <=> Phenol + CO2 (R01238, EC 4.1.1.61). Catalysed by vanillate/4-hydroxybenzoate decarboxylase subunit C: A464_2940; flavin prenyltransferase: A464_2473, A464_2939; vanillate/4-hydroxybenzoate decarboxylase subunit D: A464_2941.
  4-Hydroxyphenylacetate => 3,4-Dihydroxyphenylacetate. 4-Hydroxyphenylacetate + Oxygen + NADH + H+ <=> 3,4-Dihydroxyphenylacetate + NAD+ + H2O (R02698, EC 1.14.14.9). Catalysed by 4-hydroxyphenylacetate 3-monooxygenase: A464_1038; flavin reductase (NADH): A464_1037.
  1-Hydroxymethylnaphthalene => 1-Naphthaldehyde. 1-Hydroxymethylnaphthalene + NAD+ <=> 1-Naphthaldehyde + NADH + H+ (R06917, EC 1.1.1.1). Catalysed by S-(hydroxymethyl)glutathione dehydrogenase / alcohol dehydrogenase: A464_1664; acetaldehyde dehydrogenase / alcohol dehydrogenase: A464_1847; alcohol dehydrogenase, propanol-preferring: A464_1590; alcohol dehydrogenase: A464_3753.
  (2-Naphthyl)methanol => 2-Naphthaldehyde. (2-Naphthyl)methanol + NAD+ <=> 2-Naphthaldehyde + NADH + H+ (R06927, EC 1.1.1.1). Catalysed by S-(hydroxymethyl)glutathione dehydrogenase / alcohol dehydrogenase: A464_1664; acetaldehyde dehydrogenase / alcohol dehydrogenase: A464_1847; alcohol dehydrogenase, propanol-preferring: A464_1590; alcohol dehydrogenase: A464_3753.

The pathway described above: Degradation of aromatic compounds - Salmonella bongori N268-08
KEGG pathway sbz01220
Class: Pathway map

[Modules complete in this genome]
  Homoprotocatechuate degradation, homoprotocatechuate => 2-oxohept-3-enedioate (M00533)
